Transport in an organism or community that the file does not name (part 95 of 103)
Subsystem of modelKMX_galactosidase (edkerk/pcSecYeastSpecies), a genome-scale metabolic model of an organism or community that the file does not name. It holds 21473 reactions and 269 genes.
The model file names no subsystems; reactions are grouped by the subsystem or pathway that their identifiers have in BiGG, VMH, KEGG or MetaCyc, so a group may be only a fragment of its pathway.

reaction | equation | compartment | EC | gene rule | PMID
symport: D-ribose, H+ [e]<=>[c] | H+ [extracellular] + D-ribose [extracellular] → H+ [cytoplasm] + D-ribose [cytoplasm] | several | - | KLMA_30607 | -
symport: D-ribose, H+ [e]<=>[c] | H+ [cytoplasm] + D-ribose [cytoplasm] → H+ [extracellular] + D-ribose [extracellular] | several | - | KLMA_30607 | -
symport: D-ribose, H+ [e]<=>[c] | H+ [extracellular] + D-ribose [extracellular] → H+ [cytoplasm] + D-ribose [cytoplasm] | several | - | KLMA_60180 | -
symport: D-ribose, H+ [e]<=>[c] | H+ [cytoplasm] + D-ribose [cytoplasm] → H+ [extracellular] + D-ribose [extracellular] | several | - | KLMA_60180 | -
symport: D-ribose, H+ [e]<=>[c] | H+ [extracellular] + D-ribose [extracellular] → H+ [cytoplasm] + D-ribose [cytoplasm] | several | - | KLMA_70145 | -
symport: D-ribose, H+ [e]<=>[c] | H+ [cytoplasm] + D-ribose [cytoplasm] → H+ [extracellular] + D-ribose [extracellular] | several | - | KLMA_70145 | -
symport: D-ribose, H+ [e]<=>[c] | H+ [extracellular] + D-ribose [extracellular] → H+ [cytoplasm] + D-ribose [cytoplasm] | several | - | KLMA_80101 | -
symport: D-ribose, H+ [e]<=>[c] | H+ [cytoplasm] + D-ribose [cytoplasm] → H+ [extracellular] + D-ribose [extracellular] | several | - | KLMA_80101 | -
symport: D-ribose, H+ [e]<=>[c] | H+ [extracellular] + D-ribose [extracellular] → H+ [cytoplasm] + D-ribose [cytoplasm] | several | - | KLMA_10546 | -
symport: D-ribose, H+ [e]<=>[c] | H+ [cytoplasm] + D-ribose [cytoplasm] → H+ [extracellular] + D-ribose [extracellular] | several | - | KLMA_10546 | -
symport: D-ribose, H+ [e]<=>[c] | H+ [extracellular] + D-ribose [extracellular] → H+ [cytoplasm] + D-ribose [cytoplasm] | several | - | KLMA_10547 | -
symport: D-ribose, H+ [e]<=>[c] | H+ [cytoplasm] + D-ribose [cytoplasm] → H+ [extracellular] + D-ribose [extracellular] | several | - | KLMA_10547 | -
symport: D-ribose, H+ [e]<=>[c] | H+ [extracellular] + D-ribose [extracellular] → H+ [cytoplasm] + D-ribose [cytoplasm] | several | - | KLMA_50032 | -
symport: D-ribose, H+ [e]<=>[c] | H+ [cytoplasm] + D-ribose [cytoplasm] → H+ [extracellular] + D-ribose [extracellular] | several | - | KLMA_50032 | -
symport: D-ribose, H+ [e]<=>[c] | H+ [extracellular] + D-ribose [extracellular] → H+ [cytoplasm] + D-ribose [cytoplasm] | several | - | KLMA_80389 | -
symport: D-ribose, H+ [e]<=>[c] | H+ [cytoplasm] + D-ribose [cytoplasm] → H+ [extracellular] + D-ribose [extracellular] | several | - | KLMA_80389 | -
symport: D-ribose, H+ [e]<=>[c] | H+ [extracellular] + D-ribose [extracellular] → H+ [cytoplasm] + D-ribose [cytoplasm] | several | - | KLMA_70003 | -
symport: D-ribose, H+ [e]<=>[c] | H+ [cytoplasm] + D-ribose [cytoplasm] → H+ [extracellular] + D-ribose [extracellular] | several | - | KLMA_70003 | -
symport: D-ribose, H+ [e]<=>[c] | H+ [extracellular] + D-ribose [extracellular] → H+ [cytoplasm] + D-ribose [cytoplasm] | several | - | KLMA_80273 | -
symport: D-ribose, H+ [e]<=>[c] | H+ [cytoplasm] + D-ribose [cytoplasm] → H+ [extracellular] + D-ribose [extracellular] | several | - | KLMA_80273 | -
symport: D-ribose, H+ [e]<=>[c] | H+ [extracellular] + D-ribose [extracellular] → H+ [cytoplasm] + D-ribose [cytoplasm] | several | - | KLMA_50360 | -
symport: D-ribose, H+ [e]<=>[c] | H+ [cytoplasm] + D-ribose [cytoplasm] → H+ [extracellular] + D-ribose [extracellular] | several | - | KLMA_50360 | -
symport: D-ribose, H+ [e]<=>[c] | H+ [extracellular] + D-ribose [extracellular] → H+ [cytoplasm] + D-ribose [cytoplasm] | several | - | KLMA_50361 | -
symport: D-ribose, H+ [e]<=>[c] | H+ [cytoplasm] + D-ribose [cytoplasm] → H+ [extracellular] + D-ribose [extracellular] | several | - | KLMA_50361 | -
symport: D-xylose, H+ [e]<=>[c] | H+ [extracellular] + D-xylose [extracellular] → H+ [cytoplasm] + D-xylose [cytoplasm] | several | - | KLMA_50362 | -
symport: D-xylose, H+ [e]<=>[c] | H+ [cytoplasm] + D-xylose [cytoplasm] → H+ [extracellular] + D-xylose [extracellular] | several | - | KLMA_50362 | -
symport: D-xylose, H+ [e]<=>[c] | H+ [extracellular] + D-xylose [extracellular] → H+ [cytoplasm] + D-xylose [cytoplasm] | several | - | KLMA_20402 | -
symport: D-xylose, H+ [e]<=>[c] | H+ [cytoplasm] + D-xylose [cytoplasm] → H+ [extracellular] + D-xylose [extracellular] | several | - | KLMA_20402 | -
symport: D-xylose, H+ [e]<=>[c] | H+ [extracellular] + D-xylose [extracellular] → H+ [cytoplasm] + D-xylose [cytoplasm] | several | - | KLMA_20580 | -
symport: D-xylose, H+ [e]<=>[c] | H+ [cytoplasm] + D-xylose [cytoplasm] → H+ [extracellular] + D-xylose [extracellular] | several | - | KLMA_20580 | -
symport: D-xylose, H+ [e]<=>[c] | H+ [extracellular] + D-xylose [extracellular] → H+ [cytoplasm] + D-xylose [cytoplasm] | several | - | KLMA_70050 | -
symport: D-xylose, H+ [e]<=>[c] | H+ [cytoplasm] + D-xylose [cytoplasm] → H+ [extracellular] + D-xylose [extracellular] | several | - | KLMA_70050 | -
symport: D-xylose, H+ [e]<=>[c] | H+ [extracellular] + D-xylose [extracellular] → H+ [cytoplasm] + D-xylose [cytoplasm] | several | - | KLMA_20830 | -
symport: D-xylose, H+ [e]<=>[c] | H+ [cytoplasm] + D-xylose [cytoplasm] → H+ [extracellular] + D-xylose [extracellular] | several | - | KLMA_20830 | -
symport: D-xylose, H+ [e]<=>[c] | H+ [extracellular] + D-xylose [extracellular] → H+ [cytoplasm] + D-xylose [cytoplasm] | several | - | KLMA_30010 | -
symport: D-xylose, H+ [e]<=>[c] | H+ [cytoplasm] + D-xylose [cytoplasm] → H+ [extracellular] + D-xylose [extracellular] | several | - | KLMA_30010 | -
symport: D-xylose, H+ [e]<=>[c] | H+ [extracellular] + D-xylose [extracellular] → H+ [cytoplasm] + D-xylose [cytoplasm] | several | - | KLMA_30728 | -
symport: D-xylose, H+ [e]<=>[c] | H+ [cytoplasm] + D-xylose [cytoplasm] → H+ [extracellular] + D-xylose [extracellular] | several | - | KLMA_30728 | -
symport: D-xylose, H+ [e]<=>[c] | H+ [extracellular] + D-xylose [extracellular] → H+ [cytoplasm] + D-xylose [cytoplasm] | several | - | KLMA_80005 | -
symport: D-xylose, H+ [e]<=>[c] | H+ [cytoplasm] + D-xylose [cytoplasm] → H+ [extracellular] + D-xylose [extracellular] | several | - | KLMA_80005 | -
symport: D-xylose, H+ [e]<=>[c] | H+ [extracellular] + D-xylose [extracellular] → H+ [cytoplasm] + D-xylose [cytoplasm] | several | - | KLMA_20638 | -
symport: D-xylose, H+ [e]<=>[c] | H+ [cytoplasm] + D-xylose [cytoplasm] → H+ [extracellular] + D-xylose [extracellular] | several | - | KLMA_20638 | -
symport: D-xylose, H+ [e]<=>[c] | H+ [extracellular] + D-xylose [extracellular] → H+ [cytoplasm] + D-xylose [cytoplasm] | several | - | KLMA_50363 | -
symport: D-xylose, H+ [e]<=>[c] | H+ [cytoplasm] + D-xylose [cytoplasm] → H+ [extracellular] + D-xylose [extracellular] | several | - | KLMA_50363 | -
symport: D-xylose, H+ [e]<=>[c] | H+ [extracellular] + D-xylose [extracellular] → H+ [cytoplasm] + D-xylose [cytoplasm] | several | - | KLMA_10545 | -
symport: D-xylose, H+ [e]<=>[c] | H+ [cytoplasm] + D-xylose [cytoplasm] → H+ [extracellular] + D-xylose [extracellular] | several | - | KLMA_10545 | -
symport: D-xylose, H+ [e]<=>[c] | H+ [extracellular] + D-xylose [extracellular] → H+ [cytoplasm] + D-xylose [cytoplasm] | several | - | KLMA_50364 | -
symport: D-xylose, H+ [e]<=>[c] | H+ [cytoplasm] + D-xylose [cytoplasm] → H+ [extracellular] + D-xylose [extracellular] | several | - | KLMA_50364 | -
symport: D-xylose, H+ [e]<=>[c] | H+ [extracellular] + D-xylose [extracellular] → H+ [cytoplasm] + D-xylose [cytoplasm] | several | - | KLMA_60507 | -
symport: D-xylose, H+ [e]<=>[c] | H+ [cytoplasm] + D-xylose [cytoplasm] → H+ [extracellular] + D-xylose [extracellular] | several | - | KLMA_60507 | -
symport: D-xylose, H+ [e]<=>[c] | H+ [extracellular] + D-xylose [extracellular] → H+ [cytoplasm] + D-xylose [cytoplasm] | several | - | KLMA_30607 | -
symport: D-xylose, H+ [e]<=>[c] | H+ [cytoplasm] + D-xylose [cytoplasm] → H+ [extracellular] + D-xylose [extracellular] | several | - | KLMA_30607 | -
symport: D-xylose, H+ [e]<=>[c] | H+ [extracellular] + D-xylose [extracellular] → H+ [cytoplasm] + D-xylose [cytoplasm] | several | - | KLMA_60180 | -
symport: D-xylose, H+ [e]<=>[c] | H+ [cytoplasm] + D-xylose [cytoplasm] → H+ [extracellular] + D-xylose [extracellular] | several | - | KLMA_60180 | -
symport: D-xylose, H+ [e]<=>[c] | H+ [extracellular] + D-xylose [extracellular] → H+ [cytoplasm] + D-xylose [cytoplasm] | several | - | KLMA_70145 | -
symport: D-xylose, H+ [e]<=>[c] | H+ [cytoplasm] + D-xylose [cytoplasm] → H+ [extracellular] + D-xylose [extracellular] | several | - | KLMA_70145 | -
symport: D-xylose, H+ [e]<=>[c] | H+ [extracellular] + D-xylose [extracellular] → H+ [cytoplasm] + D-xylose [cytoplasm] | several | - | KLMA_80101 | -
symport: D-xylose, H+ [e]<=>[c] | H+ [cytoplasm] + D-xylose [cytoplasm] → H+ [extracellular] + D-xylose [extracellular] | several | - | KLMA_80101 | -
symport: D-xylose, H+ [e]<=>[c] | H+ [extracellular] + D-xylose [extracellular] → H+ [cytoplasm] + D-xylose [cytoplasm] | several | - | KLMA_10546 | -
symport: D-xylose, H+ [e]<=>[c] | H+ [cytoplasm] + D-xylose [cytoplasm] → H+ [extracellular] + D-xylose [extracellular] | several | - | KLMA_10546 | -
symport: D-xylose, H+ [e]<=>[c] | H+ [extracellular] + D-xylose [extracellular] → H+ [cytoplasm] + D-xylose [cytoplasm] | several | - | KLMA_10547 | -
symport: D-xylose, H+ [e]<=>[c] | H+ [cytoplasm] + D-xylose [cytoplasm] → H+ [extracellular] + D-xylose [extracellular] | several | - | KLMA_10547 | -
symport: D-xylose, H+ [e]<=>[c] | H+ [extracellular] + D-xylose [extracellular] → H+ [cytoplasm] + D-xylose [cytoplasm] | several | - | KLMA_50032 | -
symport: D-xylose, H+ [e]<=>[c] | H+ [cytoplasm] + D-xylose [cytoplasm] → H+ [extracellular] + D-xylose [extracellular] | several | - | KLMA_50032 | -
symport: D-xylose, H+ [e]<=>[c] | H+ [extracellular] + D-xylose [extracellular] → H+ [cytoplasm] + D-xylose [cytoplasm] | several | - | KLMA_80389 | -
symport: D-xylose, H+ [e]<=>[c] | H+ [cytoplasm] + D-xylose [cytoplasm] → H+ [extracellular] + D-xylose [extracellular] | several | - | KLMA_80389 | -
symport: D-xylose, H+ [e]<=>[c] | H+ [extracellular] + D-xylose [extracellular] → H+ [cytoplasm] + D-xylose [cytoplasm] | several | - | KLMA_70003 | -
symport: D-xylose, H+ [e]<=>[c] | H+ [cytoplasm] + D-xylose [cytoplasm] → H+ [extracellular] + D-xylose [extracellular] | several | - | KLMA_70003 | -
symport: D-xylose, H+ [e]<=>[c] | H+ [extracellular] + D-xylose [extracellular] → H+ [cytoplasm] + D-xylose [cytoplasm] | several | - | KLMA_80273 | -
symport: D-xylose, H+ [e]<=>[c] | H+ [cytoplasm] + D-xylose [cytoplasm] → H+ [extracellular] + D-xylose [extracellular] | several | - | KLMA_80273 | -
symport: D-xylose, H+ [e]<=>[c] | H+ [extracellular] + D-xylose [extracellular] → H+ [cytoplasm] + D-xylose [cytoplasm] | several | - | KLMA_50360 | -
symport: D-xylose, H+ [e]<=>[c] | H+ [cytoplasm] + D-xylose [cytoplasm] → H+ [extracellular] + D-xylose [extracellular] | several | - | KLMA_50360 | -
symport: D-xylose, H+ [e]<=>[c] | H+ [extracellular] + D-xylose [extracellular] → H+ [cytoplasm] + D-xylose [cytoplasm] | several | - | KLMA_50361 | -
symport: D-xylose, H+ [e]<=>[c] | H+ [cytoplasm] + D-xylose [cytoplasm] → H+ [extracellular] + D-xylose [extracellular] | several | - | KLMA_50361 | -
diffusion: D-xylose [e]<=>[c] | D-xylose [extracellular] → D-xylose [cytoplasm] | several | - | KLMA_50362 | -
diffusion: D-xylose [e]<=>[c] | D-xylose [cytoplasm] → D-xylose [extracellular] | several | - | KLMA_50362 | -
diffusion: D-xylose [e]<=>[c] | D-xylose [extracellular] → D-xylose [cytoplasm] | several | - | KLMA_20402 | -
diffusion: D-xylose [e]<=>[c] | D-xylose [cytoplasm] → D-xylose [extracellular] | several | - | KLMA_20402 | -
diffusion: D-xylose [e]<=>[c] | D-xylose [extracellular] → D-xylose [cytoplasm] | several | - | KLMA_20580 | -
diffusion: D-xylose [e]<=>[c] | D-xylose [cytoplasm] → D-xylose [extracellular] | several | - | KLMA_20580 | -
diffusion: D-xylose [e]<=>[c] | D-xylose [extracellular] → D-xylose [cytoplasm] | several | - | KLMA_70050 | -
diffusion: D-xylose [e]<=>[c] | D-xylose [cytoplasm] → D-xylose [extracellular] | several | - | KLMA_70050 | -
diffusion: D-xylose [e]<=>[c] | D-xylose [extracellular] → D-xylose [cytoplasm] | several | - | KLMA_20830 | -
diffusion: D-xylose [e]<=>[c] | D-xylose [cytoplasm] → D-xylose [extracellular] | several | - | KLMA_20830 | -
diffusion: D-xylose [e]<=>[c] | D-xylose [extracellular] → D-xylose [cytoplasm] | several | - | KLMA_30010 | -
diffusion: D-xylose [e]<=>[c] | D-xylose [cytoplasm] → D-xylose [extracellular] | several | - | KLMA_30010 | -
diffusion: D-xylose [e]<=>[c] | D-xylose [extracellular] → D-xylose [cytoplasm] | several | - | KLMA_30728 | -
diffusion: D-xylose [e]<=>[c] | D-xylose [cytoplasm] → D-xylose [extracellular] | several | - | KLMA_30728 | -
diffusion: D-xylose [e]<=>[c] | D-xylose [extracellular] → D-xylose [cytoplasm] | several | - | KLMA_80005 | -
diffusion: D-xylose [e]<=>[c] | D-xylose [cytoplasm] → D-xylose [extracellular] | several | - | KLMA_80005 | -
diffusion: D-xylose [e]<=>[c] | D-xylose [extracellular] → D-xylose [cytoplasm] | several | - | KLMA_20638 | -
diffusion: D-xylose [e]<=>[c] | D-xylose [cytoplasm] → D-xylose [extracellular] | several | - | KLMA_20638 | -
diffusion: D-xylose [e]<=>[c] | D-xylose [extracellular] → D-xylose [cytoplasm] | several | - | KLMA_50363 | -
diffusion: D-xylose [e]<=>[c] | D-xylose [cytoplasm] → D-xylose [extracellular] | several | - | KLMA_50363 | -
diffusion: D-xylose [e]<=>[c] | D-xylose [extracellular] → D-xylose [cytoplasm] | several | - | KLMA_10545 | -
diffusion: D-xylose [e]<=>[c] | D-xylose [cytoplasm] → D-xylose [extracellular] | several | - | KLMA_10545 | -
diffusion: D-xylose [e]<=>[c] | D-xylose [extracellular] → D-xylose [cytoplasm] | several | - | KLMA_50364 | -
diffusion: D-xylose [e]<=>[c] | D-xylose [cytoplasm] → D-xylose [extracellular] | several | - | KLMA_50364 | -
diffusion: D-xylose [e]<=>[c] | D-xylose [extracellular] → D-xylose [cytoplasm] | several | - | KLMA_60507 | -
diffusion: D-xylose [e]<=>[c] | D-xylose [cytoplasm] → D-xylose [extracellular] | several | - | KLMA_60507 | -
diffusion: D-xylose [e]<=>[c] | D-xylose [extracellular] → D-xylose [cytoplasm] | several | - | KLMA_30607 | -
diffusion: D-xylose [e]<=>[c] | D-xylose [cytoplasm] → D-xylose [extracellular] | several | - | KLMA_30607 | -
diffusion: D-xylose [e]<=>[c] | D-xylose [extracellular] → D-xylose [cytoplasm] | several | - | KLMA_60180 | -
diffusion: D-xylose [e]<=>[c] | D-xylose [cytoplasm] → D-xylose [extracellular] | several | - | KLMA_60180 | -
diffusion: D-xylose [e]<=>[c] | D-xylose [extracellular] → D-xylose [cytoplasm] | several | - | KLMA_70145 | -
diffusion: D-xylose [e]<=>[c] | D-xylose [cytoplasm] → D-xylose [extracellular] | several | - | KLMA_70145 | -
diffusion: D-xylose [e]<=>[c] | D-xylose [extracellular] → D-xylose [cytoplasm] | several | - | KLMA_80101 | -
diffusion: D-xylose [e]<=>[c] | D-xylose [cytoplasm] → D-xylose [extracellular] | several | - | KLMA_80101 | -
diffusion: D-xylose [e]<=>[c] | D-xylose [extracellular] → D-xylose [cytoplasm] | several | - | KLMA_10546 | -
diffusion: D-xylose [e]<=>[c] | D-xylose [cytoplasm] → D-xylose [extracellular] | several | - | KLMA_10546 | -
diffusion: D-xylose [e]<=>[c] | D-xylose [extracellular] → D-xylose [cytoplasm] | several | - | KLMA_10547 | -
diffusion: D-xylose [e]<=>[c] | D-xylose [cytoplasm] → D-xylose [extracellular] | several | - | KLMA_10547 | -
diffusion: D-xylose [e]<=>[c] | D-xylose [extracellular] → D-xylose [cytoplasm] | several | - | KLMA_50032 | -
diffusion: D-xylose [e]<=>[c] | D-xylose [cytoplasm] → D-xylose [extracellular] | several | - | KLMA_50032 | -
diffusion: D-xylose [e]<=>[c] | D-xylose [extracellular] → D-xylose [cytoplasm] | several | - | KLMA_80389 | -
diffusion: D-xylose [e]<=>[c] | D-xylose [cytoplasm] → D-xylose [extracellular] | several | - | KLMA_80389 | -
diffusion: D-xylose [e]<=>[c] | D-xylose [extracellular] → D-xylose [cytoplasm] | several | - | KLMA_70003 | -
diffusion: D-xylose [e]<=>[c] | D-xylose [cytoplasm] → D-xylose [extracellular] | several | - | KLMA_70003 | -
diffusion: D-xylose [e]<=>[c] | D-xylose [extracellular] → D-xylose [cytoplasm] | several | - | KLMA_80273 | -
diffusion: D-xylose [e]<=>[c] | D-xylose [cytoplasm] → D-xylose [extracellular] | several | - | KLMA_80273 | -
diffusion: D-xylose [e]<=>[c] | D-xylose [extracellular] → D-xylose [cytoplasm] | several | - | KLMA_50360 | -
diffusion: D-xylose [e]<=>[c] | D-xylose [cytoplasm] → D-xylose [extracellular] | several | - | KLMA_50360 | -
diffusion: D-xylose [e]<=>[c] | D-xylose [extracellular] → D-xylose [cytoplasm] | several | - | KLMA_50361 | -
diffusion: D-xylose [e]<=>[c] | D-xylose [cytoplasm] → D-xylose [extracellular] | several | - | KLMA_50361 | -
symport: ethanolamine, H+ [e]<=>[c] | H+ [extracellular] + ethanolamine [extracellular] → H+ [cytoplasm] + ethanolamine [cytoplasm] | several | - | KLMA_50040 | -
symport: ethanolamine, H+ [e]<=>[c] | H+ [cytoplasm] + ethanolamine [cytoplasm] → H+ [extracellular] + ethanolamine [extracellular] | several | - | KLMA_50040 | -
symport: ethanolamine, H+ [e]<=>[c] | H+ [extracellular] + ethanolamine [extracellular] → H+ [cytoplasm] + ethanolamine [cytoplasm] | several | - | KLMA_40123 | -
symport: ethanolamine, H+ [e]<=>[c] | H+ [cytoplasm] + ethanolamine [cytoplasm] → H+ [extracellular] + ethanolamine [extracellular] | several | - | KLMA_40123 | -
symport: ethanolamine, H+ [e]<=>[c] | H+ [extracellular] + ethanolamine [extracellular] → H+ [cytoplasm] + ethanolamine [cytoplasm] | several | - | KLMA_10394 | -
symport: ethanolamine, H+ [e]<=>[c] | H+ [cytoplasm] + ethanolamine [cytoplasm] → H+ [extracellular] + ethanolamine [extracellular] | several | - | KLMA_10394 | -
symport: ethanolamine, H+ [e]<=>[c] | H+ [extracellular] + ethanolamine [extracellular] → H+ [cytoplasm] + ethanolamine [cytoplasm] | several | - | KLMA_10071 | -
symport: ethanolamine, H+ [e]<=>[c] | H+ [cytoplasm] + ethanolamine [cytoplasm] → H+ [extracellular] + ethanolamine [extracellular] | several | - | KLMA_10071 | -
symport: ethanolamine, H+ [e]<=>[c] | H+ [extracellular] + ethanolamine [extracellular] → H+ [cytoplasm] + ethanolamine [cytoplasm] | several | - | KLMA_80054 | -
symport: ethanolamine, H+ [e]<=>[c] | H+ [cytoplasm] + ethanolamine [cytoplasm] → H+ [extracellular] + ethanolamine [extracellular] | several | - | KLMA_80054 | -
symport: ethanolamine, H+ [e]<=>[c] | H+ [extracellular] + ethanolamine [extracellular] → H+ [cytoplasm] + ethanolamine [cytoplasm] | several | - | KLMA_50232 | -
symport: ethanolamine, H+ [e]<=>[c] | H+ [cytoplasm] + ethanolamine [cytoplasm] → H+ [extracellular] + ethanolamine [extracellular] | several | - | KLMA_50232 | -
symport: ethanolamine, H+ [e]<=>[c] | H+ [extracellular] + ethanolamine [extracellular] → H+ [cytoplasm] + ethanolamine [cytoplasm] | several | - | KLMA_10532 | -
symport: ethanolamine, H+ [e]<=>[c] | H+ [cytoplasm] + ethanolamine [cytoplasm] → H+ [extracellular] + ethanolamine [extracellular] | several | - | KLMA_10532 | -
symport: glycerol vs H+ [e]=>[c] | H+ [extracellular] + glycerol [extracellular] → H+ [cytoplasm] + glycerol [cytoplasm] | several | - | KLMA_60361 | -
symport: glycerol, H+ [e]<=>[c] | H+ [cytoplasm] + glycerol [cytoplasm] → H+ [extracellular] + glycerol [extracellular] | several | - | KLMA_50362 | -
symport: glycerol, H+ [e]<=>[c] | H+ [extracellular] + glycerol [extracellular] → H+ [cytoplasm] + glycerol [cytoplasm] | several | - | KLMA_50362 | -
symport: glycerol, H+ [e]<=>[c] | H+ [cytoplasm] + glycerol [cytoplasm] → H+ [extracellular] + glycerol [extracellular] | several | - | KLMA_20402 | -
symport: glycerol, H+ [e]<=>[c] | H+ [extracellular] + glycerol [extracellular] → H+ [cytoplasm] + glycerol [cytoplasm] | several | - | KLMA_20402 | -
symport: glycerol, H+ [e]<=>[c] | H+ [cytoplasm] + glycerol [cytoplasm] → H+ [extracellular] + glycerol [extracellular] | several | - | KLMA_20580 | -
symport: glycerol, H+ [e]<=>[c] | H+ [extracellular] + glycerol [extracellular] → H+ [cytoplasm] + glycerol [cytoplasm] | several | - | KLMA_20580 | -
symport: glycerol, H+ [e]<=>[c] | H+ [cytoplasm] + glycerol [cytoplasm] → H+ [extracellular] + glycerol [extracellular] | several | - | KLMA_70050 | -
symport: glycerol, H+ [e]<=>[c] | H+ [extracellular] + glycerol [extracellular] → H+ [cytoplasm] + glycerol [cytoplasm] | several | - | KLMA_70050 | -
symport: glycerol, H+ [e]<=>[c] | H+ [cytoplasm] + glycerol [cytoplasm] → H+ [extracellular] + glycerol [extracellular] | several | - | KLMA_20830 | -
symport: glycerol, H+ [e]<=>[c] | H+ [extracellular] + glycerol [extracellular] → H+ [cytoplasm] + glycerol [cytoplasm] | several | - | KLMA_20830 | -
symport: glycerol, H+ [e]<=>[c] | H+ [cytoplasm] + glycerol [cytoplasm] → H+ [extracellular] + glycerol [extracellular] | several | - | KLMA_30010 | -
symport: glycerol, H+ [e]<=>[c] | H+ [extracellular] + glycerol [extracellular] → H+ [cytoplasm] + glycerol [cytoplasm] | several | - | KLMA_30010 | -
symport: glycerol, H+ [e]<=>[c] | H+ [cytoplasm] + glycerol [cytoplasm] → H+ [extracellular] + glycerol [extracellular] | several | - | KLMA_30728 | -
symport: glycerol, H+ [e]<=>[c] | H+ [extracellular] + glycerol [extracellular] → H+ [cytoplasm] + glycerol [cytoplasm] | several | - | KLMA_30728 | -
symport: glycerol, H+ [e]<=>[c] | H+ [cytoplasm] + glycerol [cytoplasm] → H+ [extracellular] + glycerol [extracellular] | several | - | KLMA_80005 | -
symport: glycerol, H+ [e]<=>[c] | H+ [extracellular] + glycerol [extracellular] → H+ [cytoplasm] + glycerol [cytoplasm] | several | - | KLMA_80005 | -
symport: glycerol, H+ [e]<=>[c] | H+ [cytoplasm] + glycerol [cytoplasm] → H+ [extracellular] + glycerol [extracellular] | several | - | KLMA_20638 | -
symport: glycerol, H+ [e]<=>[c] | H+ [extracellular] + glycerol [extracellular] → H+ [cytoplasm] + glycerol [cytoplasm] | several | - | KLMA_20638 | -
symport: glycerol, H+ [e]<=>[c] | H+ [cytoplasm] + glycerol [cytoplasm] → H+ [extracellular] + glycerol [extracellular] | several | - | KLMA_50363 | -
symport: glycerol, H+ [e]<=>[c] | H+ [extracellular] + glycerol [extracellular] → H+ [cytoplasm] + glycerol [cytoplasm] | several | - | KLMA_50363 | -
symport: glycerol, H+ [e]<=>[c] | H+ [cytoplasm] + glycerol [cytoplasm] → H+ [extracellular] + glycerol [extracellular] | several | - | KLMA_10545 | -
symport: glycerol, H+ [e]<=>[c] | H+ [extracellular] + glycerol [extracellular] → H+ [cytoplasm] + glycerol [cytoplasm] | several | - | KLMA_10545 | -
symport: glycerol, H+ [e]<=>[c] | H+ [cytoplasm] + glycerol [cytoplasm] → H+ [extracellular] + glycerol [extracellular] | several | - | KLMA_50364 | -
symport: glycerol, H+ [e]<=>[c] | H+ [extracellular] + glycerol [extracellular] → H+ [cytoplasm] + glycerol [cytoplasm] | several | - | KLMA_50364 | -
symport: glycerol, H+ [e]<=>[c] | H+ [cytoplasm] + glycerol [cytoplasm] → H+ [extracellular] + glycerol [extracellular] | several | - | KLMA_60507 | -
symport: glycerol, H+ [e]<=>[c] | H+ [extracellular] + glycerol [extracellular] → H+ [cytoplasm] + glycerol [cytoplasm] | several | - | KLMA_60507 | -
symport: glycerol, H+ [e]<=>[c] | H+ [cytoplasm] + glycerol [cytoplasm] → H+ [extracellular] + glycerol [extracellular] | several | - | KLMA_30607 | -
symport: glycerol, H+ [e]<=>[c] | H+ [extracellular] + glycerol [extracellular] → H+ [cytoplasm] + glycerol [cytoplasm] | several | - | KLMA_30607 | -
symport: glycerol, H+ [e]<=>[c] | H+ [cytoplasm] + glycerol [cytoplasm] → H+ [extracellular] + glycerol [extracellular] | several | - | KLMA_60180 | -
symport: glycerol, H+ [e]<=>[c] | H+ [extracellular] + glycerol [extracellular] → H+ [cytoplasm] + glycerol [cytoplasm] | several | - | KLMA_60180 | -
symport: glycerol, H+ [e]<=>[c] | H+ [cytoplasm] + glycerol [cytoplasm] → H+ [extracellular] + glycerol [extracellular] | several | - | KLMA_70145 | -
symport: glycerol, H+ [e]<=>[c] | H+ [extracellular] + glycerol [extracellular] → H+ [cytoplasm] + glycerol [cytoplasm] | several | - | KLMA_70145 | -
symport: glycerol, H+ [e]<=>[c] | H+ [cytoplasm] + glycerol [cytoplasm] → H+ [extracellular] + glycerol [extracellular] | several | - | KLMA_80101 | -
symport: glycerol, H+ [e]<=>[c] | H+ [extracellular] + glycerol [extracellular] → H+ [cytoplasm] + glycerol [cytoplasm] | several | - | KLMA_80101 | -
symport: glycerol, H+ [e]<=>[c] | H+ [cytoplasm] + glycerol [cytoplasm] → H+ [extracellular] + glycerol [extracellular] | several | - | KLMA_10546 | -
symport: glycerol, H+ [e]<=>[c] | H+ [extracellular] + glycerol [extracellular] → H+ [cytoplasm] + glycerol [cytoplasm] | several | - | KLMA_10546 | -
symport: glycerol, H+ [e]<=>[c] | H+ [cytoplasm] + glycerol [cytoplasm] → H+ [extracellular] + glycerol [extracellular] | several | - | KLMA_10547 | -
symport: glycerol, H+ [e]<=>[c] | H+ [extracellular] + glycerol [extracellular] → H+ [cytoplasm] + glycerol [cytoplasm] | several | - | KLMA_10547 | -
symport: glycerol, H+ [e]<=>[c] | H+ [cytoplasm] + glycerol [cytoplasm] → H+ [extracellular] + glycerol [extracellular] | several | - | KLMA_50032 | -
symport: glycerol, H+ [e]<=>[c] | H+ [extracellular] + glycerol [extracellular] → H+ [cytoplasm] + glycerol [cytoplasm] | several | - | KLMA_50032 | -
symport: glycerol, H+ [e]<=>[c] | H+ [cytoplasm] + glycerol [cytoplasm] → H+ [extracellular] + glycerol [extracellular] | several | - | KLMA_80389 | -
symport: glycerol, H+ [e]<=>[c] | H+ [extracellular] + glycerol [extracellular] → H+ [cytoplasm] + glycerol [cytoplasm] | several | - | KLMA_80389 | -
symport: glycerol, H+ [e]<=>[c] | H+ [cytoplasm] + glycerol [cytoplasm] → H+ [extracellular] + glycerol [extracellular] | several | - | KLMA_70003 | -
symport: glycerol, H+ [e]<=>[c] | H+ [extracellular] + glycerol [extracellular] → H+ [cytoplasm] + glycerol [cytoplasm] | several | - | KLMA_70003 | -
symport: glycerol, H+ [e]<=>[c] | H+ [cytoplasm] + glycerol [cytoplasm] → H+ [extracellular] + glycerol [extracellular] | several | - | KLMA_80273 | -
symport: glycerol, H+ [e]<=>[c] | H+ [extracellular] + glycerol [extracellular] → H+ [cytoplasm] + glycerol [cytoplasm] | several | - | KLMA_80273 | -
symport: glycerol, H+ [e]<=>[c] | H+ [cytoplasm] + glycerol [cytoplasm] → H+ [extracellular] + glycerol [extracellular] | several | - | KLMA_50360 | -
symport: glycerol, H+ [e]<=>[c] | H+ [extracellular] + glycerol [extracellular] → H+ [cytoplasm] + glycerol [cytoplasm] | several | - | KLMA_50360 | -
symport: glycerol, H+ [e]<=>[c] | H+ [cytoplasm] + glycerol [cytoplasm] → H+ [extracellular] + glycerol [extracellular] | several | - | KLMA_50361 | -
symport: glycerol, H+ [e]<=>[c] | H+ [extracellular] + glycerol [extracellular] → H+ [cytoplasm] + glycerol [cytoplasm] | several | - | KLMA_50361 | -
diffusion: glycerol [e]<=>[c] | glycerol [cytoplasm] → glycerol [extracellular] | several | - | KLMA_80411 | -
diffusion: glycerol [e]<=>[c] | glycerol [extracellular] → glycerol [cytoplasm] | several | - | KLMA_80411 | -
symport: H+, iron [e]=>[c] | H+ [extracellular] + iron [extracellular] → H+ [cytoplasm] + iron [cytoplasm] | several | - | KLMA_40419 | -
antiport: H+ vs iron [c]<=>[e] | H+ [extracellular] + iron [cytoplasm] → H+ [cytoplasm] + iron [extracellular] | several | - | KLMA_60531 | -
symport: H+, iron [e]=>[c] | H+ [extracellular] + iron [extracellular] → H+ [cytoplasm] + iron [cytoplasm] | several | - | KLMA_30583 | -
antiport: H+ vs iron [c]<=>[e] | H+ [extracellular] + iron [cytoplasm] → H+ [cytoplasm] + iron [extracellular] | several | - | KLMA_80106 | -
symport: H+, iron [e]=>[c] | H+ [extracellular] + iron [extracellular] → H+ [cytoplasm] + iron [cytoplasm] | several | - | KLMA_20690 | -
antiport: H+ vs iron [c]<=>[e] | H+ [extracellular] + iron [cytoplasm] → H+ [cytoplasm] + iron [extracellular] | several | - | KLMA_60041 | -
symport: H+, iron [e]=>[c] | H+ [extracellular] + iron [extracellular] → H+ [cytoplasm] + iron [cytoplasm] | several | - | KLMA_40070 | -
antiport: H+ vs iron [c]<=>[e] | H+ [extracellular] + iron [cytoplasm] → H+ [cytoplasm] + iron [extracellular] | several | - | KLMA_30093 | -
antiport: H+ vs iron [c]<=>[e] | H+ [cytoplasm] + iron [extracellular] → H+ [extracellular] + iron [cytoplasm] | several | - | KLMA_60531 | -
antiport: H+ vs iron [c]<=>[e] | H+ [extracellular] + iron [cytoplasm] → H+ [cytoplasm] + iron [extracellular] | several | - | KLMA_20795 | -
antiport: H+ vs iron [c]<=>[e] | H+ [cytoplasm] + iron [extracellular] → H+ [extracellular] + iron [cytoplasm] | several | - | KLMA_80106 | -
antiport: H+ vs iron [c]<=>[e] | H+ [extracellular] + iron [cytoplasm] → H+ [cytoplasm] + iron [extracellular] | several | - | KLMA_20485 | -
antiport: H+ vs iron [c]<=>[e] | H+ [cytoplasm] + iron [extracellular] → H+ [extracellular] + iron [cytoplasm] | several | - | KLMA_60041 | -
antiport: H+ vs iron [c]<=>[e] | H+ [extracellular] + iron [cytoplasm] → H+ [cytoplasm] + iron [extracellular] | several | - | KLMA_50433 | -
antiport: H+ vs iron [c]<=>[e] | H+ [cytoplasm] + iron [extracellular] → H+ [extracellular] + iron [cytoplasm] | several | - | KLMA_30093 | -
antiport: H+ vs iron [m]<=>[c] | H+ [mitochondrion] + iron [cytoplasm] → H+ [cytoplasm] + iron [mitochondrion] | several | - | KLMA_60531 | -
antiport: H+ vs iron [m]<=>[c] | H+ [cytoplasm] + iron [mitochondrion] → H+ [mitochondrion] + iron [cytoplasm] | several | - | KLMA_60531 | -
antiport: H+ vs iron [m]<=>[c] | H+ [mitochondrion] + iron [cytoplasm] → H+ [cytoplasm] + iron [mitochondrion] | several | - | KLMA_80106 | -
antiport: H+ vs iron [m]<=>[c] | H+ [cytoplasm] + iron [mitochondrion] → H+ [mitochondrion] + iron [cytoplasm] | several | - | KLMA_80106 | -
antiport: H+ vs iron [m]<=>[c] | H+ [mitochondrion] + iron [cytoplasm] → H+ [cytoplasm] + iron [mitochondrion] | several | - | KLMA_60338 | -
antiport: H+ vs iron [m]<=>[c] | H+ [cytoplasm] + iron [mitochondrion] → H+ [mitochondrion] + iron [cytoplasm] | several | - | KLMA_60338 | -
antiport: H+ vs iron [m]<=>[c] | H+ [mitochondrion] + iron [cytoplasm] → H+ [cytoplasm] + iron [mitochondrion] | several | - | KLMA_60041 | -
antiport: H+ vs iron [m]<=>[c] | H+ [cytoplasm] + iron [mitochondrion] → H+ [mitochondrion] + iron [cytoplasm] | several | - | KLMA_60041 | -
antiport: H+ vs iron [m]<=>[c] | H+ [mitochondrion] + iron [cytoplasm] → H+ [cytoplasm] + iron [mitochondrion] | several | - | KLMA_30093 | -
antiport: H+ vs iron [m]<=>[c] | H+ [cytoplasm] + iron [mitochondrion] → H+ [mitochondrion] + iron [cytoplasm] | several | - | KLMA_30093 | -
antiport: H+ vs iron [m]<=>[c] | H+ [mitochondrion] + iron [cytoplasm] → H+ [cytoplasm] + iron [mitochondrion] | several | - | KLMA_20795 | -
antiport: H+ vs iron [m]<=>[c] | H+ [cytoplasm] + iron [mitochondrion] → H+ [mitochondrion] + iron [cytoplasm] | several | - | KLMA_20795 | -
antiport: H+ vs iron [m]<=>[c] | H+ [mitochondrion] + iron [cytoplasm] → H+ [cytoplasm] + iron [mitochondrion] | several | - | KLMA_20485 | -
antiport: H+ vs iron [m]<=>[c] | H+ [cytoplasm] + iron [mitochondrion] → H+ [mitochondrion] + iron [cytoplasm] | several | - | KLMA_20485 | -
antiport: H+ vs iron [m]<=>[c] | H+ [mitochondrion] + iron [cytoplasm] → H+ [cytoplasm] + iron [mitochondrion] | several | - | KLMA_50433 | -
antiport: H+ vs iron [m]<=>[c] | H+ [cytoplasm] + iron [mitochondrion] → H+ [mitochondrion] + iron [cytoplasm] | several | - | KLMA_50433 | -
antiport: H+ vs iron [m]<=>[c] | H+ [mitochondrion] + iron [cytoplasm] → H+ [cytoplasm] + iron [mitochondrion] | several | - | KLMA_50396 | -
antiport: H+ vs iron [m]<=>[c] | H+ [cytoplasm] + iron [mitochondrion] → H+ [mitochondrion] + iron [cytoplasm] | several | - | KLMA_50396 | -
diffusion: iron [e]<=>[c] | iron [cytoplasm] → iron [extracellular] | several | - | KLMA_50592 | -
antiport: H+ vs iron [c]<=>[e] | H+ [cytoplasm] + iron [extracellular] → H+ [extracellular] + iron [cytoplasm] | several | - | KLMA_20795 | -
diffusion: iron [e]<=>[c] | iron [cytoplasm] → iron [extracellular] | several | - | KLMA_10712 | -
antiport: H+ vs iron [c]<=>[e] | H+ [cytoplasm] + iron [extracellular] → H+ [extracellular] + iron [cytoplasm] | several | - | KLMA_20485 | -
diffusion: iron [e]<=>[c] | iron [cytoplasm] → iron [extracellular] | several | - | KLMA_50274 | -
antiport: H+ vs iron [c]<=>[e] | H+ [cytoplasm] + iron [extracellular] → H+ [extracellular] + iron [cytoplasm] | several | - | KLMA_50433 | -
diffusion: iron [e]<=>[c] | iron [cytoplasm] → iron [extracellular] | several | - | KLMA_20129 | -
diffusion: iron [e]<=>[c] | iron [extracellular] → iron [cytoplasm] | several | - | KLMA_50592 | -
diffusion: iron [e]<=>[c] | iron [cytoplasm] → iron [extracellular] | several | - | KLMA_60187 | -
diffusion: iron [e]<=>[c] | iron [extracellular] → iron [cytoplasm] | several | - | KLMA_10712 | -
diffusion: iron [e]<=>[c] | iron [cytoplasm] → iron [extracellular] | several | - | KLMA_50625 | -
diffusion: iron [e]<=>[c] | iron [extracellular] → iron [cytoplasm] | several | - | KLMA_50274 | -
diffusion: iron [e]<=>[c] | iron [cytoplasm] → iron [extracellular] | several | - | KLMA_70045 | -
diffusion: iron [e]<=>[c] | iron [extracellular] → iron [cytoplasm] | several | - | KLMA_20129 | -
diffusion: iron [e]<=>[c] | iron [cytoplasm] → iron [extracellular] | several | - | KLMA_40361 | -
diffusion: iron [e]<=>[c] | iron [extracellular] → iron [cytoplasm] | several | - | KLMA_60187 | -
diffusion: iron [e]<=>[c] | iron [cytoplasm] → iron [extracellular] | several | - | KLMA_30617 | -
diffusion: iron [e]<=>[c] | iron [extracellular] → iron [cytoplasm] | several | - | KLMA_50625 | -
diffusion: iron [e]<=>[c] | iron [cytoplasm] → iron [extracellular] | several | - | KLMA_20691 | -
diffusion: iron [e]<=>[c] | iron [extracellular] → iron [cytoplasm] | several | - | KLMA_70045 | -
diffusion: iron [e]<=>[c] | iron [cytoplasm] → iron [extracellular] | several | - | KLMA_20459 | -
diffusion: iron [e]<=>[c] | iron [extracellular] → iron [cytoplasm] | several | - | KLMA_40361 | -
diffusion: iron [e]<=>[c] | iron [cytoplasm] → iron [extracellular] | several | - | KLMA_80367 | -
diffusion: iron [e]<=>[c] | iron [extracellular] → iron [cytoplasm] | several | - | KLMA_30617 | -
diffusion: iron [e]<=>[c] | iron [extracellular] → iron [cytoplasm] | several | - | KLMA_20691 | -
diffusion: iron [e]<=>[c] | iron [extracellular] → iron [cytoplasm] | several | - | KLMA_20459 | -
diffusion: iron [e]<=>[c] | iron [extracellular] → iron [cytoplasm] | several | - | KLMA_80367 | -
symport: H+, L-alanine [e]=>[c] | H+ [extracellular] + L-alanine [extracellular] → H+ [cytoplasm] + L-alanine [cytoplasm] | several | - | KLMA_50040 | -
antiport: H+ vs L-alanine [e]<=>[c] | L-alanine [cytoplasm] + H+ [extracellular] → H+ [cytoplasm] + L-alanine [extracellular] | several | - | KLMA_80416 | -
symport: H+, L-alanine [e]=>[c] | H+ [extracellular] + L-alanine [extracellular] → H+ [cytoplasm] + L-alanine [cytoplasm] | several | - | KLMA_20833 | -
antiport: H+ vs L-alanine [e]<=>[c] | L-alanine [cytoplasm] + H+ [extracellular] → H+ [cytoplasm] + L-alanine [extracellular] | several | - | KLMA_50233 | -
symport: H+, L-alanine [e]=>[c] | H+ [extracellular] + L-alanine [extracellular] → H+ [cytoplasm] + L-alanine [cytoplasm] | several | - | KLMA_50637 | -
antiport: H+ vs L-alanine [e]<=>[c] | L-alanine [cytoplasm] + H+ [extracellular] → H+ [cytoplasm] + L-alanine [extracellular] | several | - | KLMA_50232 | -
symport: H+, L-alanine [e]=>[c] | H+ [extracellular] + L-alanine [extracellular] → H+ [cytoplasm] + L-alanine [cytoplasm] | several | - | KLMA_10106 | -
antiport: H+ vs L-alanine [e]<=>[c] | L-alanine [cytoplasm] + H+ [extracellular] → H+ [cytoplasm] + L-alanine [extracellular] | several | - | KLMA_10532 | -
symport: H+, L-alanine [e]=>[c] | H+ [extracellular] + L-alanine [extracellular] → H+ [cytoplasm] + L-alanine [cytoplasm] | several | - | KLMA_60074 | -
antiport: H+ vs L-alanine [e]<=>[c] | L-alanine [cytoplasm] + H+ [extracellular] → H+ [cytoplasm] + L-alanine [extracellular] | several | - | KLMA_80174 | -
symport: H+, L-alanine [e]=>[c] | H+ [extracellular] + L-alanine [extracellular] → H+ [cytoplasm] + L-alanine [cytoplasm] | several | - | KLMA_10394 | -
antiport: H+ vs L-alanine [e]<=>[c] | L-alanine [cytoplasm] + H+ [extracellular] → H+ [cytoplasm] + L-alanine [extracellular] | several | - | KLMA_40123 | -
symport: H+, L-alanine [e]=>[c] | H+ [extracellular] + L-alanine [extracellular] → H+ [cytoplasm] + L-alanine [cytoplasm] | several | - | KLMA_10071 | -
antiport: H+ vs L-alanine [e]<=>[c] | L-alanine [cytoplasm] + H+ [extracellular] → H+ [cytoplasm] + L-alanine [extracellular] | several | - | KLMA_60074 | -
symport: H+, L-alanine [e]=>[c] | H+ [extracellular] + L-alanine [extracellular] → H+ [cytoplasm] + L-alanine [cytoplasm] | several | - | KLMA_80054 | -
antiport: H+ vs L-alanine [e]<=>[c] | L-alanine [cytoplasm] + H+ [extracellular] → H+ [cytoplasm] + L-alanine [extracellular] | several | - | KLMA_10789 | -
symport: H+, L-alanine [e]=>[c] | H+ [extracellular] + L-alanine [extracellular] → H+ [cytoplasm] + L-alanine [cytoplasm] | several | - | KLMA_30509 | -
antiport: H+ vs L-alanine [e]<=>[c] | L-alanine [cytoplasm] + H+ [extracellular] → H+ [cytoplasm] + L-alanine [extracellular] | several | - | KLMA_10394 | -
symport: H+, L-alanine [e]=>[c] | H+ [extracellular] + L-alanine [extracellular] → H+ [cytoplasm] + L-alanine [cytoplasm] | several | - | KLMA_10107 | -
antiport: H+ vs L-alanine [e]<=>[c] | L-alanine [cytoplasm] + H+ [extracellular] → H+ [cytoplasm] + L-alanine [extracellular] | several | - | KLMA_10071 | -
symport: H+, L-alanine [e]=>[c] | H+ [extracellular] + L-alanine [extracellular] → H+ [cytoplasm] + L-alanine [cytoplasm] | several | - | KLMA_30073 | -